One subsystem of Path2Models BMID000000140804, a genome-scale metabolic model of Jonesia denitrificans (strain ATCC 14870 / DSM 20603 / CIP 55134): 19 reactions and 27 genes.
The model assigns no subsystems; reactions are grouped by the KEGG pathway of their KEGG reaction, so a group may be only a fragment of its pathway. Arrows are two-way because the pipeline did not curate directions.

1. L-Glutamate:ammonia ligase (ADP-forming), EC 6.3.1.2
   H(+) + L-glutamine zwitterion + ADP + phosphate <=> NH4(+) + ATP + L-glutamate  (intracellular)
   Genes: Jden_1484 or Jden_1487 or MetaCyc_GH77_1528_MONOMER or MetaCyc_GH77_1531_MONOMER

2. L-Glutamate:NADP+ oxidoreductase (transaminating), EC 1.4.1.13
   H(+) + 2-oxoglutarate + L-glutamine zwitterion + NADPH <=> NADP(+) + 2 L-glutamate  (intracellular)
   Genes: Jden_1219 or Jden_1220 or Jden_2359 or MetaCyc_GH77_1257_MONOMER

3. L-glutamate:NAD+ oxidoreductase (transaminating), EC 1.4.1.14
   H(+) + NADH(2-) + 2-oxoglutarate + L-glutamine zwitterion <=> NAD(+) + 2 L-glutamate  (intracellular)
   Genes: Jden_1219 or Jden_1220 or Jden_2359 or MetaCyc_GH77_1257_MONOMER

4. L-Glutamate:NADP+ oxidoreductase (deaminating), EC 1.4.1.13, 1.4.1.2, 1.4.1.3, 1.4.1.4
   H2O + NADP(+) + L-glutamate <=> H(+) + NH4(+) + 2-oxoglutarate + NADPH  (intracellular)
   Genes: Jden_2359 or Jden_1219 or Jden_1220 or MetaCyc_GH77_1257_MONOMER or MetaCyc_GH77_2434_MONOMER

5. L-glutamate:NAD+ oxidoreductase (deaminating), EC 1.4.1.2, 1.4.1.3, 1.4.1.4
   H2O + NAD(+) + L-glutamate <=> H(+) + NADH(2-) + NH4(+) + 2-oxoglutarate  (intracellular)
   Genes: Jden_2359 or Jden_1219 or Jden_1220

6. L-glutamate:ferredoxin oxidoreductase (transaminating), EC 1.4.7.1
   2 H(+) + 2 reduced ferredoxin + 2-oxoglutarate + L-glutamine zwitterion <=> 2 oxidized ferredoxin + 2 L-glutamate  (intracellular)
   Genes: MetaCyc_GH77_1257_MONOMER or MetaCyc_GH77_1256_MONOMER

7. nitrite:ferredoxin oxidoreductase, EC 1.7.7.2
   nitrite + 2 oxidized ferredoxin + H2O <=> 2 reduced ferredoxin + nitrate  (intracellular)
   Genes: Jden_1235 or Jden_1236 or Jden_1237 or Jden_1238 or MetaCyc_GH77_1273_MONOMER

8. Ammonia:ferredoxin oxidoreductase, EC 1.7.7.1
   7 H(+) + nitrite + 6 reduced ferredoxin <=> NH4(+) + 6 oxidized ferredoxin + 2 H2O  (intracellular)
   Genes: Jden_2201 or Jden_2202 or Jden_2360

9. NIRBD-RXN.c, EC 1.6.6.-, 1.7.1.4
   5 H(+) + 3 NADH(2-) + nitrite <=> NH4(+) + 2 H2O + 3 NAD(+)  (intracellular)
   Genes: Jden_2201 or Jden_2202 or Jden_2360

10. nitrite:NAD+ oxidoreductase, EC 1.17.3.2, 1.7.1.1, 1.7.1.2
   H(+) + NADH(2-) + nitrate <=> nitrite + H2O + NAD(+)  (intracellular)
   Genes: Jden_1235 or Jden_1236 or Jden_1237 or Jden_1238 or MetaCyc_GH77_1273_MONOMER

11. nitrite:acceptor oxidoreductase, EC 1.7.99.4
   nitrite + H2O + an oxidized electron acceptor <=> nitrate + AH2  (intracellular)
   Genes: Jden_1235 or Jden_1236 or Jden_1237 or Jden_1238 or MetaCyc_GH77_1273_MONOMER or MetaCyc_GH77_1274_MONOMER or MetaCyc_GH77_1276_MONOMER

12. nitrite:NADP+ oxidoreductase, EC 1.7.1.1, 1.7.1.2, 1.7.1.3
   H(+) + nitrate + NADPH <=> nitrite + H2O + NADP(+)  (intracellular)
   Genes: Jden_1235 or Jden_1236 or Jden_1237 or Jden_1238 or MetaCyc_GH77_1273_MONOMER

13. Nitrite reductase (NAD(P)H), EC 1.7.1.4
   5 H(+) + nitrite + 3 NADPH <=> NH4(+) + 2 H2O + 3 NADP(+)  (intracellular)
   Genes: Jden_2201 or Jden_2202 or Jden_2360 or MetaCyc_GH77_2265_MONOMER

14. ammonia:ferricytochrome-c oxidoreductase, EC 1.7.2.2
   6 H(+) + nitrite + 6 ferrocytochrome c <=> NH4(+) + 2 H2O + 6 ferricytochrome c  (intracellular)
   Genes: Jden_2201 or Jden_2202 or Jden_2360

15. nitric-oxide:ferricytochrome-c oxidoreductase, EC 1.7.2.1
   H2O + nitric oxide + ferricytochrome c <=> H(+) + nitrite + ferrocytochrome c  (intracellular)
   Genes: Jden_0150

16. nitric-oxide:oxidized azurin oxidoreductase, EC 1.7.2.1
   H2O + nitric oxide + an oxidized azurin <=> H(+) + nitrite + a reduced azurin  (intracellular)
   Genes: Jden_0150

17. Nitrile aminohydrolase, EC 3.5.5.1, 3.5.5.2, 3.5.5.5, 3.5.5.7
   2 H2O + a nitrile <=> NH4(+) + fatty acid anion  (intracellular)
   Genes: MetaCyc_GH77_1947_MONOMER

18. Carbon-dioxide:ammonia ligase (ADP-forming,carbamate-phosphorylating), EC 6.3.4.16
   3 H(+) + carbamoyl phosphate(2-) + 2 ADP + phosphate <=> CO(2) + NH4(+) + H2O + 2 ATP  (intracellular)
   Genes: MetaCyc_GH77_1360_MONOMER or MetaCyc_GH77_1361_MONOMER

19. carbonate hydro-lyase (carbon-dioxide-forming), EC 1.6.5.4, 4.2.1.1
   H(+) + bicarbonate <=> CO(2) + H2O  (intracellular)
   Genes: Jden_0743 or MetaCyc_GH77_767_MONOMER

Subsystem: Nitrogen metabolism